superpathway of methylglyoxal degradation in an organism or community that the file does not name
Subsystem of Soybean_GSMM (LucianaMartins26/DielModels), a genome-scale metabolic model of an organism or community that the file does not name. It holds 5 reactions and 42 genes.
The model file names no subsystems; reactions are grouped by the subsystem or pathway that their identifiers have in BiGG, VMH, KEGG or MetaCyc, so a group may be only a fragment of its pathway.

- acetol + NADP+ <-> methylglyoxal + NADPH + H+ in the cytosol. aldose reductase (methylglyoxal), encoded by GN7V-58316 or GN7V-45977 or GN7V-63791 or GN7V-58439 or GN7V-57627 or GN7V-47279 or GN7V-51172 or GN7V-57066 or GN7V-64125 or GN7V-49926 or GN7V-55080 or GN7V-45032 or GN7V-60903 or GN7V-60849 or GN7V-51968 or GN7V-47739 or GN7V-54684 or GN7V-51012 or GN7V-59458 or GN7V-41103 or GN7V-65925.
- GSH + methylglyoxal -> (R)-S-lactoylglutathione in the cytosol. (R)-S-Lactoylglutathione methylglyoxal-lyase (isomerizing), encoded by GN7V-65358 or GN7V-65781 or GN7V-67096 or GN7V-67211 or GN7V-67305 or GN7V-42371 or GN7V-45597 or GN7V-45624 or GN7V-47615 or GN7V-48620 or GN7V-50507 or GN7V-55869 or GN7V-57344 or GN7V-58194 or GN7V-61652 or GN7V-62024 or GN7V-63954.
- (R)-S-lactoylglutathione + H2O -> (R)-lactate + GSH + H+ in the cytosol. Hydroxyacylglutathione hydrolase, encoded by GN7V-60528 or GN7V-62404.
- (R)-lactate + an ubiquinone -> pyruvate + an ubiquinol in the cytosol. D-lactate dehydrogenase, encoded by GN7V-53640 or GN7V-65979.
- acetol + NADH + H+ -> NAD + (S)-propane-1,2-diol in the cytosol. RXN-8632, no gene assigned.